Lactobacillus casei subsp. casei ATCC 393 (Tjmoutinho/Lactobacillus): Histidine metabolism
Organism: Lacticaseibacillus casei DSM 20011 = JCM 1134 = ATCC 393
13 reactions and 15 genes.
The model file names no subsystems; reactions are grouped by the subsystem or pathway that their identifiers have in BiGG, VMH, KEGG or MetaCyc, so a group may be only a fragment of its pathway.

1. 5-Amino-2-oxopentanoate:2-oxoglutarate aminotransferase (rxn02320_c), EC 2.6.1.9
   2-Oxoglutarate + L-histidinol-phosphate <-> L-Glutamate + imidazole acetol-phosphate  (cytosol)
   Genes: 219334_._4_._peg_._1335 or 219334_._4_._peg_._1345

2. N-Formyl-L-glutamate amidohydrolase (rxn00375_c), EC 3.5.1.68
   H2O + N-Formyl-L-glutamate <-> L-Glutamate + Formate  (cytosol)
   Genes: 219334_._4_._peg_._1467 or 219334_._4_._peg_._1468

3. N-Formimino-L-glutamate formiminohydrolase (rxn01639_c), EC 3.5.3.8
   L-Glutamate + Formamide -> H2O + N-Formimino-L-glutamate  (cytosol)
   Genes: 219334_._4_._peg_._1686

4. 5-Formiminotetrahydrofolate:L-glutamate N-formiminotransferase (rxn01641_c), EC 2.1.2.5
   L-Glutamate + 5-Formiminotetrahydrofolate <-> Tetrahydrofolate + N-Formimino-L-glutamate  (cytosol)
   Genes: 219334_._4_._peg_._1545

5. L-Histidinol-phosphate phosphohydrolase (rxn02160_c), EC 3.1.3.15
   H2O + L-histidinol-phosphate -> Phosphate + L-Histidinol  (cytosol)
   Genes: 219334_._4_._peg_._1112

6. L-Histidinol:NAD+ oxidoreductase (rxn02159_c), EC 1.1.1.23
   NAD + L-Histidinol <-> NADH + H+ + L-Histidinal  (cytosol)
   Genes: 219334_._4_._peg_._1342 or 219334_._4_._peg_._1342

7. L-Histidinal:NAD+ oxidoreductase (rxn00863_c), EC 1.1.1.23
   H2O + NAD + L-Histidinal -> NADH + 2 H+ + L-Histidine  (cytosol)
   Genes: 219334_._4_._peg_._1342 or 219334_._4_._peg_._1342

8. beta-Alanyl-N(pai)-methyl-L-histidine hydrolase (rxn02353_c), EC 3.4.13.20, 3.4.13.5
   H2O + Anserine <-> beta-Alanine + 1-Methylhistidine  (cytosol)
   Genes: 219334_._4_._peg_._621

9. Phosphoribosyl-ATP pyrophosphohydrolase (rxn02834_c), EC 3.6.1.31
   H2O + Phosphoribosyl-ATP -> PPi + 2 H+ + Phosphoribosyl-AMP  (cytosol)
   Genes: (219334_._4_._peg_._1336 or 219334_._4_._peg_._1337) and 219334_._4_._peg_._1337

10. 1-(5-phospho-D-ribosyl)-AMP 1,6-hydrolase (rxn02835_c), EC 3.5.4.19
   H2O + Phosphoribosyl-AMP <-> phosphoribosylformiminoaicar-phosphate  (cytosol)
   Genes: (219334_._4_._peg_._1336 or 219334_._4_._peg_._1337) and 219334_._4_._peg_._1337

11. N-(5'-Phospho-D-ribosylformimino)-5-amino-1- (5''-phospho-D-ribosyl)-4-imidazolecarboxamide ketol-isomerase (rxn03175_c), EC 5.3.1.16
   H+ + phosphoribosylformiminoaicar-phosphate <-> phosphoribulosylformimino-AICAR-phosphate  (cytosol)
   Genes: 219334_._4_._peg_._1339

12. Imidazole-glycerol-3-phosphate synthase (rxn03135_c), EC 2.4.2.-, 4.1.3.-, 4.3.2.10
   L-Glutamine + phosphoribulosylformimino-AICAR-phosphate -> L-Glutamate + 2 H+ + D-erythro-imidazol-glycerol-phosphate + AICAR  (cytosol)
   Genes: 219334_._4_._peg_._1338

13. D-erythro-1-(Imidazol-4-yl)glycerol 3-phosphate hydro-lyase (rxn02473_c), EC 4.2.1.19
   D-erythro-imidazol-glycerol-phosphate -> H2O + imidazole acetol-phosphate  (cytosol)
   Genes: 219334_._4_._peg_._1341 or 219334_._4_._peg_._2861

Genes: 219334_._4_._peg_._1335, 219334_._4_._peg_._1345, 219334_._4_._peg_._1112, 219334_._4_._peg_._1342, 219334_._4_._peg_._1467, 219334_._4_._peg_._1468, 219334_._4_._peg_._1336, 219334_._4_._peg_._1337, 219334_._4_._peg_._621, 219334_._4_._peg_._1339, 219334_._4_._peg_._1338, 219334_._4_._peg_._1686, 219334_._4_._peg_._1341, 219334_._4_._peg_._2861, 219334_._4_._peg_._1545